pyrimidine deoxyribonucleotides de novo biosynthesis I in an organism or community that the file does not name
Subsystem of bin_216 (David-Lee86/min-com-choc), a genome-scale metabolic model of an organism or community that the file does not name. It holds 9 reactions and 12 genes.

1. CTP diphosphohydrolase (RXN-12195)
   H2O + CTP -> H+ + phosphate + CDP  (cytosol)

2. CDPREDUCT-RXN
   CDP + a reduced thioredoxin -> dCDP + an oxidized thioredoxin + H2O  (cytosol)
   Genes: (bin_216_contig8_231065_231592_+) or (bin_216_contig8_231983_232552_+) or (bin_216_contig8_231610_231921_+) or (bin_216_contig8_233253_234212_+) or (bin_216_contig8_232762_233232_+)

3. ATP:nucleoside-diphosphate phosphatransferase (DCDPKIN-RXN)
   ATP + dCDP -> ADP + dCTP  (cytosol)
   Genes: bin_216_contig1_30816_31238_-

4. UDPREDUCT-RXN
   UDP + a reduced thioredoxin -> dUDP + an oxidized thioredoxin + H2O  (cytosol)
   Genes: (bin_216_contig8_231065_231592_+) or (bin_216_contig8_231983_232552_+) or (bin_216_contig8_231610_231921_+) or (bin_216_contig8_233253_234212_+) or (bin_216_contig8_232762_233232_+)

5. ATP:nucleoside-diphosphate phosphatransferase (DUDPKIN-RXN)
   ATP + dUDP -> ADP + dUTP  (cytosol)
   Genes: bin_216_contig1_30816_31238_-

6. dUTP nucleotidohydrolase (DUTP-PYROP-RXN)
   dUTP + H2O -> H+ + dUMP + diphosphate  (cytosol)
   Genes: (bin_216_contig8_32235_32834_-) or (bin_216_contig8_249224_249622_-)

7. 5,10-Methylenetetrahydrofolate:dUMP C-methyltransferase (THYMIDYLATESYN-RXN)
   a 5,10-methylenetetrahydrofolate + dUMP -> dTMP + a 7,8-dihydrofolate  (cytosol)
   Genes: (bin_216_contig10_303153_303548_-) or (bin_216_contig10_302593_303045_-)

8. ATP:dTMP phosphotransferase (DTMPKI-RXN)
   ATP + dTMP -> ADP + dTDP  (cytosol)
   Genes: (bin_216_contig8_225755_225913_-) or (bin_216_contig8_225537_225731_-)

9. ATP:nucleoside-diphosphate phosphatransferase (DTDPKIN-RXN)
   ATP + dTDP -> ADP + dTTP  (cytosol)
   Genes: bin_216_contig1_30816_31238_-